83558.19 (emmamglass/Bacterial_Pathogens_GENRE_Database), a genome-scale metabolic model of Chlamydia pneumoniae: subsystems with one or two reactions
The model file names no subsystems; reactions are grouped by the subsystem or pathway that their identifiers have in BiGG, VMH, KEGG or MetaCyc, so a group may be only a fragment of its pathway.
The model names genes by KEGG entries, such as gme:Gmet_2161. These are probably homologs, not this organism's own genes.

enterobacterial common antigen biosynthesis
1. Udp-N-Acetyl-D-Glucosamine:Undecaprenyl-Phosphate N-Acetyl-D-Glucosamine Phosphotransferase (rxn08040_c), EC 2.7.8.33
   UDP-N-acetylglucosamine + Undecaprenylphosphate ⇌ UMP + Undecaprenyl diphospho N-acetyl-glucosamine  (cytosol)
   Genes: gme:Gmet_2161

Nitrogen metabolism
1. ATP:carbamate phosphotransferase (rxn01016_c), EC 2.7.2.2
   Carbamate + ATP ⇌ ADP + Carbamoylphosphate  (cytosol)
   Genes: haxi:HAALTHF_04080n

Lysine degradation
1. 2-Oxoglutarate Dehydrogenase E1 Component, Putative / Oxoglutarate Decarboxylase, Putative / Alpha-Ketoglutaric Dehydrogenase, Putative (rxn31227_c), EC 1.2.4.2
   Lipoamide + 2-Oxoadipate ⇌ CO2 + S-Glutaryldihydrolipoamide-E  (cytosol)
   Genes: cpn:CPn0378
2. 2-oxoacid dehydrogenase family protein (rxn31236_c), EC 2.3.1.61
   Dihydrolipoamide + Glutaryl-CoA ⇌ CoA + H+ + S-Glutaryldihydrolipoamide-E  (cytosol)
   Genes: cpn:CPn0377 or cpn:CPn0527

superpathway of cytosolic glycolysis (plants), pyruvate dehydrogenase and TCA cycle
1. 2-Oxoglutarate dehydrogenase complex (rxn17745_c), EC 1.2.1.M9, 1.2.4.2, 1.8.1.4
   NAD + CoA + 2-Oxoglutarate ⇌ NADH + Succinyl-CoA + CO2  (cytosol)
   Genes: cpn:CPn0378 or cpn:CPn0377 or cpn:CPn0833 or cpn:CPn0527

Tryptophan metabolism
1. 2-Oxoadipate Dehydrogenase Complex (rxn33618_c), EC 1.2.4.2, 1.8.1.4, 2.3.1.61
   NAD + CoA + 2-Oxoadipate ⇌ Glutaryl-CoA + NADH + CO2  (cytosol)
   Genes: cpn:CPn0378
2. Indole Acetamide Hydrolase (rxn38702_c), EC 3.5.1.4
   Indole-3-acetamide + H2O → Indoleacetate + NH3  (cytosol)
   Genes: lagg:B0E33_10030

glycerol degradation V
1. Phosphoenolpyruvate:glycerone phosphotransferase (rxn00745_c), EC 2.7.1.121
   Glycerone + Phosphoenolpyruvate → Pyruvate + Glycerone-phosphate  (cytosol)
   Genes: arca:HC352_05765

Benzoate degradation
1. 3-hydroxypimeloyl-CoA:NAD+ oxidoreductase (rxn03617_c), EC 1.1.1.259
   3-Hydroxypimelyl-CoA + NAD ⇌ 3-Ketopimelyl-CoA + NADH + H+  (cytosol)
   Genes: cpau:EHF44_27625

Fatty Acid Degradation
1. Long-Chain-3-Hydroxyacyl-Coa Dehydrogenase (rxn27455_c), EC 1.1.1.211, 1.1.1.35
   (S)-3-Hydroxybutyryl-CoA + NAD ⇌ Acetoacetyl-CoA + NADH + H+  (cytosol)
   Genes: cpau:EHF44_27625
2. Long-chain-fatty-acid:[acyl-carrier-protein] ligase (AMP-forming) (rxn05996_c), EC 6.2.1.20
   Higher fatty acid + ATP + ACP ⇌ PPi + AMP + H+ + Acyl-[acyl-carrier protein]  (cytosol)
   Genes: ney:NCS13_1_1792 or cpn:CPn0922

D-Glutamine and D-glutamate metabolism
1. UDP-N-acetylmuramate:L-alanine ligase (ADP-forming) (rxn02286_c), EC 6.3.2.8
   ATP + L-Alanine + UDP-MurNAc → ADP + Phosphate + H+ + UDP-N-acetylmuramoyl-L-alanine  (cytosol)
   Genes: cpn:CPn0905
2. UDP-N-acetylmuramoyl-L-alanine:D-glutamate ligase(ADP-forming) (rxn02008_c), EC 6.3.2.9
   UDP-N-acetylmuramoyl-L-alanine + D-Glutamate + ATP → UDP-N-acetylmuramoyl-L-alanyl-D-glutamate + ADP + Phosphate + H+  (cytosol)
   Genes: cpn:CPn0901

Biosynthesis of ansamycins
1. 1-deoxy-1-imino-D-erythrose 4-phosphate synthase (rxn38499_c), EC 2.2.1.1
   Aminofructose 6-phosphate + ribose-5-phosphate ⇌ Iminoerythrose 4-phosphate + Sedoheptulose7-phosphate  (cytosol)
   Genes: cpn:CPn0893

Carbon fixation in photosynthetic organisms
1. Transketolase, Putative (rxn31366_c), EC 2.2.1.1
   D-fructose-6-phosphate + Glyceraldehyde3-phosphate ⇌ D-Erythrose4-phosphate + D-Xylulose5-phosphate  (cytosol)
   Genes: cpn:CPn0893
2. Sedoheptulose 1,7-Bisphosphate D-Glyceraldehyde-3-Phosphate-Lyase (rxn31868_c), EC 4.1.2.-, 4.1.2.13
   Glycerone-phosphate + D-Erythrose4-phosphate ⇌ Sedoheptulose 1,7-bisphosphate  (cytosol)
   Genes: cpn:CPn0281

superpathway of (Kdo)2-lipid A biosynthesis
1. D-Arabinose-5-Phosphate Aldose-Ketose-Isomerase (rxn32044_c), EC 5.3.1.13
   D-Ribulose5-phosphate ⇌ D-Arabinose5-phosphate  (cytosol)
   Genes: cpn:CPn0526

Pyruvate metabolism
1. NTP:pyruvate O2-phosphotransferase (rxn01667_c), EC 2.7.1.40
   NTP + Pyruvate ⇌ NDP + Phosphoenolpyruvate + H+  (cytosol)
   Genes: cpn:CPn0097
2. Glyoxalase Ii (rxn33079_c), EC 3.1.2.6
   (R)-S-Lactoylglutathione + H2O ⇌ GSH + D-Lactate + H+  (cytosol)
   Genes: ccl:Clocl_1669

Ascorbate and aldarate metabolism
1. L-Gulono-1,4-lactone lactonohydrolase (rxn32924_c), EC 3.1.1.17, 3.1.1.25
   L-Gulonolactone + H2O ⇌ Gulonate + H+  (cytosol)
   Genes: psl:Psta_4204

Caprolactam degradation
1. epsilon-Caprolactone lactonohydrolase (rxn02663_c), EC 3.1.1.-, 3.1.1.17
   2-Oxepanone + H2O → 6-Hydroxyhexanoate + H+  (cytosol)
   Genes: psl:Psta_4204

Glutathione metabolism
1. Cytosol Aminopeptidase (rxn31689_c), EC 3.4.11.1, 3.4.11.2, 3.4.11.23
   R-S-Cysteinylglycine + H2O ⇌ R-S-Alanine + Glycine  (cytosol)
   Genes: cpn:CPn0385 or tid:Thein_1728
2. L-cysteinylglycine dipeptidase (rxn32991_c), EC 3.4.11.1, 3.4.11.2, 3.4.11.23
   Cys-Gly + H2O ⇌ L-Cysteine + Glycine  (cytosol)
   Genes: cpn:CPn0385 or tid:Thein_1728

Valine, leucine and isoleucine biosynthesis
1. L-Isoleucine:NAD+ oxidoreductase(deaminating) (rxn01573_c), EC 1.4.1.9
   L-Isoleucine + H2O + NAD ⇌ 3MOP + NADH + NH3 + H+  (cytosol)
   Genes: cpn:CPn0919

Styrene degradation
1. Acrylamidase (rxn38278_c), EC 3.5.1.4
   Acrylamide + H2O → Acrylate + NH3  (cytosol)
   Genes: lagg:B0E33_10030
2. rxn06921 (rxn06921_c), EC 1.14.13.-
   Styrene + NADPH + O2 + FAD + 3 H+ → Styrene oxide + H2O + NADP + FADH2  (cytosol)

pyruvate fermentation to acetate and lactate I
1. Pyruvate Dehydrogenase (rxn30418_c), EC 1.2.1.-, 1.2.1.M10, 1.2.4.1
   NAD + CoA + Pyruvate ⇌ NADH + CO2 + Acetyl-CoA  (cytosol)
   Genes: cpn:CPn0305 or cpn:CPn0833 or cpn:CPn0306 or cpn:CPn0304

Phenylpropanoid biosynthesis
1. phenylacrylic acid decarboxylase (rxn02118_c), EC 4.1.1.-
   4-Coumarate + H+ → 4-Vinylphenol + CO2  (cytosol)
   Genes: cpn:CPn0264
2. rxn02415 (rxn02415_c), EC 4.1.1.-
   Caffeate + H+ → 3,4-Dihydroxystyrene + CO2  (cytosol)
   Genes: cpn:CPn0264

C5-Branched dibasic acid metabolism
1. Itaconate--CoA ligase (ADP-forming) (rxn30152_c), EC 6.2.1.5
   Itaconate + ATP + CoA ⇌ Itaconyl-CoA + ADP + Phosphate  (cytosol)
   Genes: cpn:CPn0973 or cpn:CPn0974

Glyoxylate and dicarboxylate metabolism
1. Aminomethyltransferase (rxn19763_c), EC 1.4.4.2, 1.8.1.4, 2.1.2.10
   NAD + Glycine + Tetrahydrofolate ⇌ NADH + CO2 + NH3 + 5-10-Methylenetetrahydrofolate  (cytosol)
   Genes: cpn:CPn0833 or cpn:CPn0433

Limonene and pinene degradation
1. Perillyl-alcohol:NAD+ oxidoreductase (rxn02772_c), EC 1.1.1.144
   Perillyl alcohol + NAD ⇌ Perillaldehyde + NADH + H+  (cytosol)
   Genes: ag:AAC25032

Biosynthesis of unsaturated fatty acids
1. rxn07573 (rxn07573_c), EC 1.1.1.-
   3-Oxostearoyl-CoA + NADPH + H+ ⇌ 3-Hydroxystearoyl-CoA + NADP  (cytosol)
   Genes: cpn:CPn0296

molybdenum cofactor biosynthesis
1. Adenylyl-Molybdopterin:Molybdate Molybdate Transferase (Amp-Forming) (rxn16583_c), EC 2.10.1.1
   Molybdate + 5'-O-{[({[(5aR,8R,9aR)-2-amino-4-oxo-6-sulfanyl-7-sulfido-3,5,5a,8,9a,10-hexahydro-4H-pyrano[3,2-g]pteridin-8-yl]methoxy}phosphinato)oxy]phosphinato}adenosine + H+ ⇌ Mo-molybdopterin + H2O + AMP  (cytosol)
   Genes: aai:AARI_04680

Zeatin biosynthesis
1. delta2-isopentenyl-diphosphate:tRNA isopentenyltransferase (rxn14073_c), EC 2.5.1.75
   tRNA + DMAPP ⇌ tRNA containing 6-isopentenyladenosine + PPi  (cytosol)
   Genes: cpn:CPn0910

Sphingolipid metabolism
1. Sulfatide sulfohydrolase (rxn06798_c), EC 3.1.6.1, 3.1.6.8
   Sulfatide + H2O ⇌ Cerebroside + Sulfate + H+  (cytosol)
   Genes: vir:X953_15095

Steroid hormone biosynthesis
1. Estrone 3-sulfate sulfohydrolase (rxn02798_c), EC 3.1.6.1, 3.1.6.2
   Estrone 3-sulfate + H2O → Estrone + Sulfate + H+  (cytosol)
   Genes: vir:X953_15095

cyanate degradation
1. Carbonic acid hydro-lyase (rxn37640_c), EC 4.2.1.1
   H+ + H2CO3 ⇌ H2O + CO2  (cytosol)
   Genes: asip:AQUSIP_11000

Kdo transfer to lipid IVA III (Chlamydia)
1. Cmp-3-Deoxy-D-Manno-Oct-2-Ulosonate:(Kdo)2-Lipid Iva 3-Deoxy-D-Manno-Oct-2-Ulosonate Transferase [(2->8) Glycosidic Bond-Forming] (rxn16607_c), EC 2.4.99.14
   CMP-KDO + kdo2-lipid iva ⇌ Kdo3-lipid IVA + CMP + H+  (cytosol)
   Genes: cpn:CPn0154

Pantothenate and CoA biosynthesis
1. Dephospho-Coa Kinase (rxn33067_c), EC 2.7.1.24
   Dephospho-CoA + ATP → ADP + CoA + H+  (cytosol)
   Genes: cpn:CPn0611
2. CoA:apo-[acyl-carrier-protein] pantetheinephosphotransferase (rxn06023_c), EC 2.7.8.-, 2.7.8.7
   apo-ACP + CoA ⇌ Adenosine 3-5-bisphosphate + ACP  (cytosol)
   Genes: cpn:CPn0313

S-methyl-5-thio-alpha-D-ribose 1-phosphate degradation I
1. rxn41389_c, EC 2.6.1.ag
   4-methylthio 2-oxobutyrate + L-Glutamine ⇌ L-Methionine + 2-Oxoglutaramate  (cytosol)

superpathway of fatty acid biosynthesis II (plant)
1. 3-oxo-stearoyl-[acyl-carrier protein] synthase (rxn25716_c), EC 2.3.1.41
   Palmitoyl-ACP + 2 H+ + Malonyl-CoA ⇌ CoA + CO2 + 3-Oxostearoyl-[acp]  (cytosol)

lovastatin biosynthesis
1. Acyl-Coa:Malonyl-Coa C-Acyltransferase (Decarboxylating, Oxoacyl- And Enoyl-Reducing, Thioester-Hydrolysing) (rxn07217_c), EC 2.3.1.161
   11 NADPH + S-Adenosyl-L-methionine + Acetyl-CoA + 18 H+ + 8 Malonyl-CoA → Dihydromonacolin L + 6 H2O + 11 NADP + 9 CoA + 8 CO2 + S-Adenosyl-homocysteine  (cytosol)

bacteriochlorophyll a biosynthesis
1. rxn41329_c, EC 1.3.7.13
   2 Oxidized-ferredoxins + Chlorophyllide ⇌ 2 Reduced-ferredoxins + 2 H+  (cytosol)

holomycin biosynthesis
1. rxn45219_c
   ATP + L-Cysteine + ACP ⇌ PPi + AMP  (cytosol)

L-phenylalanine degradation III
1. rxn48224_c
   L-Alanine → Pyruvate + L-Phenylalanine  (cytosol)

archaetidylserine and archaetidylethanolamine biosynthesis
1. rxn46348_c, EC 1.3.1.101
   8 NAD(P)+ + (2S)-2,3-bis{[(3R,7R,11R)-3,7,11,15-tetramethylhexadecyl]oxy}propyl phosphate ⇌ 8 NADH-P-OR-NOP + 8 H+ + 2,3-Bis-O-(geranylgeranyl)glycerol 1-phosphate  (cytosol)
2. rxn45744_c
   16 Oxidized-ferredoxins + (2S)-2,3-bis{[(3R,7R,11R)-3,7,11,15-tetramethylhexadecyl]oxy}propyl phosphate ⇌ 16 H+ + 2,3-Bis-O-(geranylgeranyl)glycerol 1-phosphate + 16 Reduced-ferredoxins  (cytosol)

nitrogen fixation I (ferredoxin)
1. NITROGENASE-RXN (rxn20289_c), EC 1.18.6.1
   N2 + 16 H2O + 16 ATP + 8 Reduced-ferredoxins ⇌ 16 ADP + 16 Phosphate + 2 NH3 + 6 H+ + H2 + 8 Oxidized-ferredoxins  (cytosol)

Novobiocin biosynthesis
1. rxn43656_c
   ATP + L-Tyrosine + ACP ⇌ PPi + AMP + L-tyrosine-S-[NovH protein]  (cytosol)
2. rxn42679_c
   L-tyrosine-S-[NovH protein] + NADPH + O2 + H+ ⇌ H2O + NADP  (cytosol)

Inositol phosphate metabolism
1. CDPdiacylglycerol:myo-inositol 3-phosphatidyltransferase (rxn06046_c), EC 2.7.8.11
   L-Inositol + CDP-diacylglycerol ⇌ 1-Phosphatidyl-myo-inositol + CMP + H+  (cytosol)

superpathway of coenzyme A biosynthesis III (mammals)
1. type III pantothenate kinase (rxn42076_c), EC 2.7.1.33
   ADP + H+ → ATP + PAN  (cytosol)

biotin biosynthesis I
1. Biotin Synthase (rxn17731_c), EC 2.8.1.6
   2 S-Adenosyl-L-methionine + L-Cysteine + Dethiobiotin → L-Alanine + 2 L-Methionine + BIOT + 2 5'-Deoxyadenosine  (cytosol)

Steroid biosynthesis
1. (S)-2,3-Epoxysqualene mutase (cyclizing, cycloartenol-forming) (rxn02291_c), EC 5.4.99.8
   Squalene 2,3-oxide ⇌ Cycloartenol  (cytosol)

hydrogen sulfide biosynthesis I
1. RXN0-6945 (rxn26463_c)
   H+ + Mercaptopyruvate ⇌ Pyruvate + H2S  (cytosol)

L-tyrosine degradation III
1. rxn45449_c
   L-Alanine → Pyruvate + L-Tyrosine  (cytosol)

L-methionine biosynthesis IV (archaea)
1. rxn41427_c, EC 2.8.1.m
   3 H+ + H2S + L-Aspartate4-semialdehyde + 2 Reduced-ferredoxins ⇌ H2O + Homocysteine + 2 Oxidized-ferredoxins  (cytosol)

hydrogen production I
1. bifurcating [FeFe] hydrogenase (rxn22535_c), EC 1.12.1.4
   NAD + 2 H2 + 2 Oxidized-ferredoxins ⇌ NADH + 3 H+ + 2 Reduced-ferredoxins  (cytosol)

iron reduction and absorption
1. RXN-9458.ce (rxn25583_c)
   2 Fe2+ [extracellular] ⇌ 2 Fe2+ [cytosol]

Histidine metabolism
1. L-Histidine Carboxy-Lyase (Histamine-Forming) (rxn00866_c), EC 4.1.1.22, 4.1.1.28
   H+ + L-Histidine → Histamine + CO2  (cytosol)

histamine degradation
1. rxn44609_c, EC 2.1.1.8
   S-Adenosyl-L-methionine + Histamine → S-Adenosyl-homocysteine + H+  (cytosol)